Pathway: Biosynthesis of amino acids - Wolbachia endosymbiont of Howardula sp. HA_SPA
KEGG pathway wenh01230
Organism: Wolbachia endosymbiont of Howardula sp. HA_SPA (Prokaryotes > Bacteria > Alphaproteobacteria > Wolbachia)
Derived from the reference map by orthology, which does not show that the pathway is active here.
Only part of this genome's gene assignments is listed here.
Class: Pathway map

[Pentose phosphate pathway, non-oxidative phase, fructose-6P => ribose-5P (module M00007, partly present)]
(1) D-Fructose 6-phosphate + D-Glyceraldehyde 3-phosphate <=> D-Erythrose 4-phosphate + D-Xylulose 5-phosphate (R01067, EC 2.2.1.1). Catalysed by transketolase: tkt (MC061_02030).
(2) D-Erythrose 4-phosphate + D-Fructose 6-phosphate <=> Sedoheptulose 7-phosphate + D-Glyceraldehyde 3-phosphate. Reaction R08575.
(3) Sedoheptulose 7-phosphate + D-Glyceraldehyde 3-phosphate <=> D-Ribose 5-phosphate + D-Xylulose 5-phosphate (R01641, EC 2.2.1.1). Catalysed by transketolase: tkt.
(4) D-Xylulose 5-phosphate <=> D-Ribulose 5-phosphate. D-Ribulose 5-phosphate <=> D-Xylulose 5-phosphate (R01529, EC 5.1.3.1). Catalysed by ribulose-phosphate 3-epimerase: rpe (MC061_00880).
(5) D-Ribulose 5-phosphate <=> D-Ribose 5-phosphate. Reaction R01056.

[Further reactions]
  N-Acetyl-L-glutamate => N-Acetyl-L-glutamate 5-phosphate. ATP + N-Acetyl-L-glutamate <=> ADP + N-Acetyl-L-glutamate 5-phosphate (R02649, EC 2.7.2.8). Catalysed by acetylglutamate kinase: argB (MC061_00445).
  3-Phospho-D-glycerate <=> 2-Phospho-D-glycerate. 2-Phospho-D-glycerate <=> 3-Phospho-D-glycerate (R01518, EC 5.4.2.12). Catalysed by 2,3-bisphosphoglycerate-independent phosphoglycerate mutase: gpmI (MC061_02430).
  2-Phospho-D-glycerate <=> Phosphoenolpyruvate. 2-Phospho-D-glycerate <=> Phosphoenolpyruvate + H2O (R00658, EC 4.2.1.11). Catalysed by enolase 1/2/3: eno (MC061_00200).
  L-Methionine => S-Adenosyl-L-methionine. Orthophosphate + Diphosphate + S-Adenosyl-L-methionine <=> ATP + L-Methionine + H2O (R00177, EC 2.5.1.6). Catalysed by S-adenosylmethionine synthetase: metK (MC061_00085).
  D-Ribose 5-phosphate => 5-Phospho-alpha-D-ribose 1-diphosphate. ATP + D-Ribose 5-phosphate <=> AMP + 5-Phospho-alpha-D-ribose 1-diphosphate (R01049, EC 2.7.6.1). Catalysed by ribose-phosphate pyrophosphokinase: MC061_00410.
  Glycine <=> L-Serine. 5,10-Methylenetetrahydrofolate + Glycine + H2O <=> Tetrahydrofolate + L-Serine (R00945, EC 2.1.2.1). Catalysed by glycine hydroxymethyltransferase: MC061_00265.

[Modules complete in this genome]
  PRPP biosynthesis, ribose-5P => PRPP (M00005)
